Methionine Metabolism in an organism or community that the file does not name
Subsystem of F_nucleatum_subsp_nucleatum (behzadk/ParaGEM), a genome-scale metabolic model of an organism or community that the file does not name. It holds 18 reactions and 8 genes.
The model file names no subsystems; reactions are grouped by the subsystem or pathway that their identifiers have in BiGG, VMH, KEGG or MetaCyc, so a group may be only a fragment of its pathway.

- S-Adenosyl-L-homocysteine + H2O <-> Adenosine + L-Homocysteine in the cytosol. Adenosylhomocysteinase (EC 3.3.1.1), no gene assigned.
- 5-Methyltetrahydrofolate + L-Homocysteine -> H+ + L-Methionine + 5,6,7,8-Tetrahydrofolate in the cytosol. Methionine synthase (EC 2.1.1.13), encoded by AAL94369_1.
- ATP + H2O + L-Methionine -> S-Adenosyl-L-methionine + Phosphate + Diphosphate in the cytosol. Methionine adenosyltransferase (EC 2.5.1.6), encoded by AAL94558_1.
- H2O + L-Methionine -> 2-Oxobutanoate + Ammonium + Methanethiol in the cytosol. Methionine g lyase (EC 4.4.1.11), encoded by AAL95612_1.
- Hydrogen peroxide + L-Methionine -> H2O + L-Methionine Sulfoxide in the cytosol. Methionine oxidation (spontaneous), spontaneous (no gene).
- L-Methionine Sulfoxide + Reduced thioredoxin -> H2O + L-Methionine + Oxidized thioredoxin in the cytosol. L-methionine-S-oxide reductase (EC 1.8.4.14), encoded by AAL94999_1.
- 5-Methyltetrahydrofolate + L-Homocysteine -> L-Methionine + 5,6,7,8-Tetrahydrofolate in the cytosol. METS (EC 2.1.1.13), encoded by AAL94369_1.
- S-Adenosyl-L-homocysteine + H2O -> Adenine + S-Ribosyl-L-homocysteine in the cytosol. S-adenosylhomocysteine nucleosidase (EC 3.2.2.9), encoded by AAL95211_1.
- Acetyl-CoA + L-Homoserine <-> CoA + O Acetyl L homoserine in the cytosol. Homoserine O trans acetylase (EC 2.3.1.31), no gene assigned.
- Hydrogen sulfide + O Acetyl L homoserine -> Acetate + H+ + L-Homocysteine in the cytosol. O acetylhomoserine  thiol  lyase (EC 2.5.1.49), encoded by AAL93861_1.
- L-Cysteine + O Acetyl L homoserine -> Acetate + L-Cystathionine + H+ in the cytosol. Metb1 (EC 2.5.1.48), encoded by AAL93861_1.
- L-Cystathionine + H2O -> 2-Oxobutanoate + L-Cysteine + Ammonium in the cytosol. Cystathionine g lyase (EC 4.4.1.1), encoded by AAL93860_1.
- L-Cysteine + O-Succinyl-L-homoserine -> L-Cystathionine + H+ + Succinate in the cytosol. O-succinylhomoserine lyase (L-cysteine) (EC 2.5.1.48), encoded by AAL93861_1.
- L-Cystathionine + H2O -> L-Homocysteine + Ammonium + Pyruvate in the cytosol. Cystathionine b-lyase (EC 4.4.1.8), encoded by AAL94821_1.
- L-Homoserine + Succinyl-CoA -> CoA + O-Succinyl-L-homoserine in the cytosol. Homoserine O-succinyltransferase (EC 2.3.1.46), no gene assigned.
- Hydrogen sulfide + O-Succinyl-L-homoserine -> H+ + L-Homocysteine + Succinate in the cytosol. O-succinylhomoserine lyase (H2S) (EC 2.5.1.48), encoded by AAL93861_1.
- H2O + O-Succinyl-L-homoserine -> 2-Oxobutanoate + H+ + Ammonium + Succinate in the cytosol. O succinylhomoserine lyase  elimination   reversible (EC 4.2.99.9), encoded by AAL93861_1.
- L-methionine-R-sulfoxide + Reduced thioredoxin -> H2O + L-Methionine + Oxidized thioredoxin in the cytosol. L-methionine-R-sulfoxide reductase (EC 1.8.4.14), encoded by AAL94999_1.